UTP and CTP de novo biosynthesis in an organism or community that the file does not name
Subsystem of Fischerella-sp-NIES-3754 (paromita98/RECONSTRUCTION-OF-GENOME-SCALE-METABOLIC-MODEL), a genome-scale metabolic model of an organism or community that the file does not name. It holds 17 reactions and 4 genes.

reaction | equation | compartment | EC | gene rule | PMID
rxn00107_c0: ATP:2'-deoxy-5-hydroxymethylcytidine-5'-diphosphate phosphotransferase | ATP + 2'-Deoxy-5-hydroxymethylcytidine-5'-diphosphate <-> ADP + 2'-Deoxy-5-hydroxymethylcytidine-5'-triphosphate | cytosol | 2.7.4.6 | NZ_AP017305_1_3959331_3959777 | -
rxn00117_c0: ATP:UDP phosphotransferase | ATP + UDP <-> ADP + UTP | cytosol | 2.7.4.6 | NZ_AP017305_1_3959331_3959777 | -
rxn00410_c0: UTP:ammonia ligase(ADP-forming) | NH3 + ATP + UTP -> Phosphate + 2 H+ + ADP + CTP | cytosol | 6.3.4.2 | NZ_AP017305_1_4938529_4936943 | -
rxn00409_c0: ATP:CDP phosphotransferase | ATP + CDP <-> ADP + CTP | cytosol | 2.7.4.6 | NZ_AP017305_1_3959331_3959777 | -
rxn00412_c0: UTP:L-glutamine amido-ligase (ADP-forming) | H2O + ATP + L-Glutamine + UTP -> Phosphate + 2 H+ + ADP + L-Glutamate + CTP | cytosol | 6.3.4.2 | NZ_AP017305_1_4938529_4936943 | -
rxn00119_c0: ATP:UMP phosphotransferase | H+ + ATP + UMP <-> ADP + UDP | cytosol | 2.7.4.22, 2.7.4.14, 2.7.4.5 | NZ_AP017305_1_4690296_4690997 | -
rxn00237_c0: ATP:GDP phosphotransferase | ATP + GDP <-> ADP + GTP | cytosol | 2.7.4.6 | NZ_AP017305_1_3959331_3959777 | -
rxn00238_c0: ATP:nucleoside-diphosphate phosphotransferase | ATP + NDP <-> ADP + NTP | cytosol | 2.7.4.6 | NZ_AP017305_1_3959331_3959777 | -
rxn00364_c0: ATP:CMP phosphotransferase | H+ + ATP + CMP -> ADP + CDP | cytosol | 2.7.4.14, 2.7.4.25 | NZ_AP017305_1_4571761_4570160 or NZ_AP017305_1_4690296_4690997 | -
rxn00515_c0: ATP:IDP phosphotransferase | ATP + IDP <-> ADP + ITP | cytosol | 2.7.4.6 | NZ_AP017305_1_3959331_3959777 | -
rxn00839_c0: ATP:dADP phosphotransferase | ATP + dADP <-> ADP + dATP | cytosol | 2.7.4.6 | NZ_AP017305_1_3959331_3959777 | -
rxn01219_c0: ATP:dCMP phosphotransferase | H+ + ATP + dCMP <-> ADP + dCDP | cytosol | 2.7.4.14, 2.7.4.25 | NZ_AP017305_1_4571761_4570160 or NZ_AP017305_1_4690296_4690997 | -
rxn01673_c0: ATP:dCDP phosphotransferase | ATP + dCDP <-> ADP + dCTP | cytosol | 2.7.4.6 | NZ_AP017305_1_3959331_3959777 | -
rxn01353_c0: ATP:dGDP phosphotransferase | ATP + dGDP <-> ADP + dGTP | cytosol | 2.7.4.6 | NZ_AP017305_1_3959331_3959777 | -
rxn01512_c0: ATP:dTDP phosphotransferase | ATP + dTDP <-> ADP + TTP | cytosol | 2.7.4.6 | NZ_AP017305_1_3959331_3959777 | -
rxn01678_c0: ATP:dUDP phosphotransferase | ATP + dUDP <-> ADP + dUTP | cytosol | 2.7.4.6 | NZ_AP017305_1_3959331_3959777 | -
rxn02517_c0: ATP:dIDP phosphotransferase | ATP + dIDP <-> ADP + dITP | cytosol | 2.7.4.6 | NZ_AP017305_1_3959331_3959777 | -

Genes: NZ_AP017305_1_3959331_3959777, NZ_AP017305_1_4690296_4690997, NZ_AP017305_1_4571761_4570160, NZ_AP017305_1_4938529_4936943